Cardiolipin Biosynthesis CL(18:2(9Z,12Z)/20:3(11Z,14Z,17Z)/18:0/22:5(4Z,7Z,10Z,13Z,16Z)) (SMP0218168)

Organism: Homo sapiens
Category: Metabolite Pathway / Metabolic

Description:
Cardiolipin (CL) is an important component of the inner mitochondrial membrane where it constitutes about 20% of the total lipid composition. It is essential for the optimal function of numerous enzymes that are involved in mitochondrial energy metabolism (Wikipedia). Cardiolipin biosynthesis occurs mainly in the mitochondria, but there also exists an alternative synthesis route for CDP-diacylglycerol that takes place in the endoplasmic reticulum. This second route may supplement this pathway. All membrane-localized enzymes are coloured dark green in the image. First, dihydroxyacetone phosphate (or glycerone phosphate) from glycolysis is used by the cytosolic enzyme glycerol-3-phosphate dehydrogenase [NAD(+)] to synthesize sn-glycerol 3-phosphate. Second, the mitochondrial outer membrane enzyme glycerol-3-phosphate acyltransferase esterifies an acyl-group to the sn-1 position of sn-glycerol 3-phosphate to form 1-acyl-sn-glycerol 3-phosphate (lysophosphatidic acid or LPA). Third, the enzyme 1-acyl-sn-glycerol-3-phosphate acyltransferase converts LPA into phosphatidic acid (PA or 1,2-diacyl-sn-glycerol 3-phosphate) by esterifying an acyl-group to the sn-2 position of the glycerol backbone. PA is then transferred to the inner mitochondrial membrane to continue cardiolipin synthesis. Fourth, magnesium-dependent phosphatidate cytidylyltransferase catalyzes the conversion of PA into CDP-diacylglycerol. Fifth, CDP-diacylglycerol--glycerol-3-phosphate 3-phosphatidyltransferase synthesizes phosphatidylglycerophosphate (PGP). Sixth, phosphatidylglycerophosphatase and protein-tyrosine phosphatase dephosphorylates PGP to form phosphatidylglycerol (PG). Last, cardiolipin synthase catalyzes the synthesis of cardiolipin by transferring a phosphatidyl group from a second CDP-diacylglycerol to PG. It requires a divalent metal cation cofactor.

References:
PMID 16678169, PMID 21173190, PMID 22409430, PMID 18238778, PMID 16460752, PMID 24549054, PMID 7772607, PMID 14702039